SRR9220463.asm1 (Gibbons-Lab/2021_microbiome_course_data): Valine, leucine, and isoleucine metabolism
Organism: an organism or community that the file does not name
21 reactions and 29 genes.
The model file names no subsystems; reactions are grouped by the subsystem or pathway that their identifiers have in BiGG, VMH, KEGG or MetaCyc, so a group may be only a fragment of its pathway.

1. L 3 aminoisobutyrate transaminase (3AIBT2)
   L-Alanine + (S)-Methylmalonate semialdehyde <=> L-3-Amino-isobutanoate + Pyruvate  (cytosol)
   Genes: k141_61_32

2. 2-aceto-2-hydroxybutanoate synthase (ACHBS), EC 2.2.1.6
   2-Oxobutanoate + H+ + Pyruvate => (S)-2-Aceto-2-hydroxybutanoate + CO2  (cytosol)
   Genes: k141_159_243 or k141_159_244 or k141_186_116 or k141_94_76 or (k141_159_243 and k141_159_244) or (k141_159_244 and k141_186_116) or (k141_159_244 and k141_262_76) or (k141_159_244 and k141_94_76) or (k141_167_7 and k141_167_8) or (k141_94_75 and k141_94_76)
   Rhea 27654, 27655; KEGG R08648; MetaNetX MNXR95260

3. Ketol-acid reductoisomerase (2-Acetolactate) (KARA2), EC 1.1.1.86
   (S)-2-Aceto-2-hydroxybutanoate + H+ + NADPH <=> (R)-2,3-Dihydroxy-3-methylpentanoate + NADP+  (cytosol)
   Genes: k141_94_70
   Rhea 13493, 13494; MetaNetX MNXR100902

4. Dihydroxy-acid dehydratase (2,3-dihydroxy-3-methylpentanoate) (DHAD2), EC 4.2.1.9
   (R)-2,3-Dihydroxy-3-methylpentanoate => (S)-3-Methyl-2-oxopentanoate + H2O  (cytosol)
   Genes: k141_258_240 or k141_94_73
   Rhea 27694, 27695; KEGG R05070; MetaNetX MNXR97359

5. Isoleucine transaminase (ILETA), EC 2.6.1.42
   2-Oxoglutarate + L-Isoleucine <=> (S)-3-Methyl-2-oxopentanoate + L-Glutamate  (cytosol)
   Genes: k141_76_1 or k141_94_74
   Rhea 24801, 24802; KEGG R02199; MetaNetX MNXR96228

6. Leucine transaminase (LEUTA), EC 2.6.1.42, 2.6.1.6, 2.6.1.67
   2-Oxoglutarate + L-Leucine <=> 4-Methyl-2-oxopentanoate + L-Glutamate  (cytosol)
   Genes: k141_76_1 or k141_94_74
   Rhea 18321, 18322; KEGG R01090; MetaNetX MNXR96229

7. Leucine transaminase (irreversible) (LEUTAi), EC 2.6.1.42, 2.6.1.6, 2.6.1.67
   4-Methyl-2-oxopentanoate + L-Glutamate => 2-Oxoglutarate + L-Leucine  (cytosol)
   Genes: k141_215_48 or k141_94_74
   Rhea 18321, 18322; KEGG R01090; MetaNetX MNXR96229

8. Valine transaminase (VALTA), EC 2.6.1.42, 2.6.1.6
   2-Oxoglutarate + L-Valine <=> 3-Methyl-2-oxobutanoate + L-Glutamate  (cytosol)
   Genes: k141_76_1 or k141_94_74
   Rhea 24813, 24814; KEGG R01214; MetaNetX MNXR96230

9. 2-isopropylmalate synthase (IPPS), EC 2.3.3.13
   3-Methyl-2-oxobutanoate + Acetyl-CoA + H2O => 3-Carboxy-3-hydroxy-4-methylpentanoate + CoA + H+  (cytosol)
   Genes: k141_159_241
   Rhea 21524, 21525; KEGG R01213; MetaNetX MNXR100879

10. 2-isopropylmalate hydratase (IPPMIb), EC 4.2.1.33
   2-Isopropylmaleate + H2O <=> 3-Carboxy-3-hydroxy-4-methylpentanoate  (cytosol)
   Genes: k141_159_238 or k141_159_239 or (k141_159_238 and k141_159_239)
   Rhea 16293, 16294; KEGG R03968; MetaNetX MNXR100826

11. Valine-pyruvate aminotransferase (VPAMTr), EC 2.6.1.66
   3-Methyl-2-oxobutanoate + L-Alanine <=> Pyruvate + L-Valine  (cytosol)
   Genes: k141_209_27
   Rhea 22912, 22913; KEGG R01215; MetaNetX MNXR105217

12. Acetolactate synthase (ACLS), EC 2.2.1.6
   H+ + 2 Pyruvate => (S)-2-Acetolactate + CO2  (cytosol)
   Genes: k141_159_243 or k141_159_244 or k141_186_116 or k141_94_72 or k141_94_76 or (k141_159_243 and k141_159_244) or (k141_159_244 and k141_262_76) or (k141_159_244 and k141_94_76) or (k141_167_7 and k141_167_8) or (k141_94_75 and k141_94_76)
   Rhea 25249, 25250; KEGG R00226; MetaNetX MNXR95271

13. Ketol-acid reductoisomerase (2,3-dihydroxy-3-methylbutanoate) (KARA1), EC 1.1.1.383, 1.1.1.86
   (R)-2,3-Dihydroxy-3-methylbutanoate + NADP+ <=> (S)-2-Acetolactate + H+ + NADPH  (cytosol)
   Genes: k141_94_70
   Rhea 22068, 22069; KEGG R04439; MetaNetX MNXR97523

14. Dihydroxy-acid dehydratase (2,3-dihydroxy-3-methylbutanoate) (DHAD1), EC 4.2.1.9
   (R)-2,3-Dihydroxy-3-methylbutanoate => 3-Methyl-2-oxobutanoate + H2O  (cytosol)
   Genes: k141_258_240 or k141_94_73
   Rhea 24809, 24810; KEGG R04441; MetaNetX MNXR97358

15. IBHH
   2 methylbutyraldehyde + NADH <=> H+ + Isobutanol + NAD+  (cytosol)
   Genes: k141_209_45 or k141_23_20

16. 3-isopropylmalate dehydrogenase (IPMD), EC 1.1.1.85
   3-Carboxy-2-hydroxy-4-methylpentanoate + NAD+ => 3-Carboxy-4-methyl-2-oxopentanoate + H+ + NADH  (cytosol)
   Genes: k141_159_240 or k141_258_187 or k141_46_14
   Rhea 10892, 10893; KEGG R04426; MetaNetX MNXR100878

17. 2-Oxo-4-methyl-3-carboxypentanoate decarboxylation (OMCDC), EC 1.1.1.85
   3-Carboxy-4-methyl-2-oxopentanoate + H+ => 4-Methyl-2-oxopentanoate + CO2  (cytosol)
   Genes: k141_159_240 or k141_46_14 (can also be spontaneous)
   Rhea 25078, 25079; KEGG R01652; MetaNetX MNXR102180

18. 3-isopropylmalate dehydratase (IPPMIa), EC 4.2.1.33
   3-Carboxy-2-hydroxy-4-methylpentanoate <=> 2-Isopropylmaleate + H2O  (cytosol)
   Genes: k141_159_238 or k141_159_239 or (k141_159_238 and k141_159_239)
   Rhea 10676, 10677; KEGG R04001; MetaNetX MNXR100827

19. Isovaleryl CoA synthetase (IVCS)
   3-Methylbutanoic acid + ATP + CoA => AMP + Isovaleryl-CoA + Diphosphate  (cytosol)
   Genes: k141_258_91

20. L-threonine deaminase (THRD_L), EC 4.3.1.19
   L-Threonine => 2-Oxobutanoate + Ammonium  (cytosol)
   Genes: k141_148_104 or k141_159_243 or k141_159_244 or k141_254_201 or k141_258_202 or k141_94_72
   Rhea 22108, 22109; KEGG R00996; MetaNetX MNXR104714

21. Isoleucine biosynthesi step i (ilvg)
   2-Oxobutanoate + Hydroxy ethyl Thiamin diphosphate => (S)-2-Aceto-2-hydroxybutanoate + Thiamine diphosphate  (cytosol)
   Genes: (k141_159_243 and k141_159_244) or (k141_167_7 and k141_167_8) or (k141_94_75 and k141_94_76)
   MetaNetX MNXR105294

Genes: k141_61_32, k141_159_243, k141_159_244, k141_186_116, k141_94_76, k141_262_76, k141_167_7, k141_167_8, k141_94_75, k141_94_72, k141_258_240, k141_94_73, k141_209_45, k141_23_20, k141_76_1, k141_94_74, k141_159_240, k141_258_187, k141_46_14, k141_159_238, k141_159_239, k141_159_241, k141_258_91, k141_94_70, k141_215_48, k141_148_104, k141_254_201, k141_258_202, k141_209_27